Citric Acid Cycle in Escherichia coli str. K-12 substr. MG1655
Subsystem of EX_glc__D_e10.0-EX_ade_e8.33Context_Model (extrevaro/e-merlin), a genome-scale metabolic model of Escherichia coli str. K-12 substr. MG1655. It holds 9 reactions and 17 genes.
The model file names no subsystems; reactions are grouped by the subsystem or pathway that their identifiers have in BiGG, VMH, KEGG or MetaCyc, so a group may be only a fragment of its pathway.

reaction | equation | compartment | EC | gene rule | PMID
Aconitase (half-reaction A, Citrate hydro-lyase) | Citrate <-> Cis-Aconitate + H2O | cytosol | 4.2.1.3 | acnB or acnA | -
Aconitase (half-reaction B, Isocitrate hydro-lyase) | Cis-Aconitate + H2O <-> Isocitrate | cytosol | 4.2.1.3 | acnB or acnA | -
Isocitrate dehydrogenase (NADP) | Isocitrate + NADP+ <-> 2-Oxoglutarate + CO2 + NADPH | cytosol | 1.1.1.42 | icd | -
Citrate lyase | Citrate -> Acetate + Oxaloacetate | cytosol | 4.1.3.6 | citX and citF and citE and citD | -
Malate dehydrogenase | L-Malate + NAD+ <-> H+ + NADH + Oxaloacetate | cytosol | 1.1.1.299, 1.1.1.37 | mdh | -
Malate oxidase | L-Malate + O2 <-> Hydrogen peroxide + Oxaloacetate | cytosol | 1.1.5.4 | - | -
Fumarate reductase | Fumarate + Menaquinol 8 -> Menaquinone 8 + Succinate | cytosol | - | frdD and frdC and frdB and frdA | -
Succinyl-CoA synthetase (ADP-forming) | ATP C10H12N5O13P3 + CoA + Succinate <-> ADP C10H12N5O10P2 + Phosphate + Succinyl-CoA | cytosol | 6.2.1.5 | sucC and sucD | -
Fumarase | Fumarate + H2O <-> L-Malate | cytosol | 4.2.1.2 | fumC or fumA or fumB | -